One subsystem of OGalacModel (HelgeMonsson/MasterThesis), a genome-scale metabolic model of Escherichia coli str. K-12 substr. MG1655: 118 reactions and 86 genes.
The model file names no subsystems; reactions are grouped by the subsystem or pathway that their identifiers have in BiGG, VMH, KEGG or MetaCyc, so a group may be only a fragment of its pathway.

1. Silver transport out via proton antiport
   Silver [cytosol] + H+ [extracellular space] → Silver [extracellular space] + H+ [cytosol]
   Genes: cusC [b0572] and cusB [b0574] and cusF [b0573] and cusA [b0575]

2. Aminoalkylphosphonate N-acetyltransferase
   Acetyl-CoA + Aminomethylphosphonate → 2-N-acetamidomethylphosphonate + CoA  (cytosol)
   Genes: phnO [b4093]

3. Aerobactin reductase
   2 Aerobactin + FADH2 → 2 Aerobactin minus Fe3 + FAD + 2 Fe2+ + 2 H+  (cytosol)

4. Aerobactin secretion (to periplasm)
   Aerobactin minus Fe3 [cytosol] + H+ [periplasm] → Aerobactin minus Fe3 [periplasm] + H+ [cytosol]

5. Iron (Fe+2) transport out via proton antiport (periplasm)
   Fe2+ [cytosol] + H+ [periplasm] → Fe2+ [periplasm] + H+ [cytosol]
   Genes: fieF [b3915]

6. Iron (II) transport via ABC system (periplasm)
   ATP [cytosol] + Fe2+ [periplasm] + H2O [cytosol] → ADP [cytosol] + Fe2+ [cytosol] + H+ [cytosol] + Phosphate [cytosol]
   Genes: feoB [b3409]

7. Iron (II) transport in via proton symport (periplasm)
   Fe2+ [periplasm] + H+ [periplasm] → Fe2+ [cytosol] + H+ [cytosol]
   Genes: mntH [b2392]

8. Iron (+2) transport in via permease (no H+)
   Fe2+ [periplasm] → Fe2+ [cytosol]
   Genes: zupT [b3040]

9. Ferroxidase, EC 1.16.3.1
   4 Fe2+ + 4 H+ + O2 → 4 Fe3+ + 2 H2O  (periplasm)
   Genes: cueO [b0123] or bfr [b3336]

10. Iron (III) transport via ABC system (periplasm to cytoplasm), EC 3.6.3.30
   ATP [cytosol] + Fe3+ [periplasm] + H2O [cytosol] → ADP [cytosol] + Fe3+ [cytosol] + H+ [cytosol] + Phosphate [cytosol]

11. Aerobactin reductase
   2 Aerobactin + Reduced FMN → 2 Aerobactin minus Fe3 + 2 Fe2+ + FMN + 2 H+  (cytosol)

12. Aerobactin reductase
   2 Aerobactin + Reduced riboflavin → 2 Aerobactin minus Fe3 + 2 Fe2+ + 2 H+ + Riboflavin  (cytosol)

13. Aerobactin Fe-loading reaction (spontaneous)
   Aerobactin minus Fe3 + Fe3+ → Aerobactin  (extracellular space)
   Genes: none (spontaneous)

14. Calcium (Ca+2) transport out via proton antiport (periplasm)
   Calcium [cytosol] + H+ [periplasm] → Calcium [periplasm] + H+ [cytosol]
   Genes: chaA [b1216]

15. Calcium / sodium antiporter (1:1)
   Calcium [cytosol] + Sodium [periplasm] ⇌ Calcium [periplasm] + Sodium [cytosol]
   Genes: yrbG [b3196]

16. Chloride transport out via proton antiport (2:1) (periplasm)
   2 Chloride [periplasm] + H+ [cytosol] → 2 Chloride [cytosol] + H+ [periplasm]
   Genes: clcA [b0155]

17. Chloride ion transport in via diffusion (periplasm)
   Chloride [periplasm] → Chloride [cytosol]
   Genes: clcB [b1592]

18. Coprogen(Fe(III)) reductase
   2 Coprogen + FADH2 → 2 Coprogen unloaded (no Fe(III)) + FAD + 2 Fe2+ + 2 H+  (cytosol)

19. Coprogen unloaded secretion
   Coprogen unloaded (no Fe(III)) [cytosol] + H+ [periplasm] → Coprogen unloaded (no Fe(III)) [periplasm] + H+ [cytosol]

20. Coprogen unloaded secretion (extracellular)
   Coprogen unloaded (no Fe(III)) [periplasm] + H+ [periplasm] → Coprogen unloaded (no Fe(III)) [extracellular space] + H+ [cytosol]

21. Coprogen Fe-loading reaction (spontaneaous)
   Coprogen unloaded (no Fe(III)) + Fe3+ → Coprogen  (extracellular space)
   Genes: none (spontaneous)

22. Coprogen(Fe(III)) reductase
   2 Coprogen + Reduced FMN → 2 Coprogen unloaded (no Fe(III)) + 2 Fe2+ + FMN + 2 H+  (cytosol)

23. Coprogen(Fe(III)) reductase
   2 Coprogen + Reduced riboflavin → 2 Coprogen unloaded (no Fe(III)) + 2 Fe2+ + 2 H+ + Riboflavin  (cytosol)

24. Copper (Cu +1) ABC transporter (periplasm), EC 3.6.3.54
   ATP [cytosol] + Cu+ [cytosol] + H2O [cytosol] → ADP [cytosol] + Cu+ [periplasm] + H+ [cytosol] + Phosphate [cytosol]
   Genes: copA [b0484]

25. Cuprous Oxidase (Cu+1), EC 1.16.3
   4 Cu+ + 4 H+ + O2 → 4 Copper + 2 H2O  (periplasm)
   Genes: cueO [b0123]

26. Copper transport in via permease (no H+)
   Copper [periplasm] → Copper [cytosol]
   Genes: zupT [b3040]

27. Copper (Cu+2) ABC transporter (periplasm), EC 3.6.3, 3.6.3.4
   ATP [cytosol] + Copper [cytosol] + H2O [cytosol] → ADP [cytosol] + Copper [periplasm] + H+ [cytosol] + Phosphate [cytosol]
   Genes: zntA [b3469]

28. Cyanide sulfurtransferase (periplasmic), EC 2.8.1.1
   Hydrogen cyanide + Thiosulfate → H+ + Sulfite + Thiocyanate  (periplasm)
   Genes: pspE [b1308]

29. 23dhbsz3 Fe III transport via ABC system periplasm
   ATP [cytosol] + 2-3-dihydroxybenzoylserine trimer-Fe-III [periplasm] + H2O [cytosol] → ADP [cytosol] + 2-3-dihydroxybenzoylserine trimer-Fe-III [cytosol] + H+ [cytosol] + Phosphate [cytosol]
   Genes: fepC [b0588] and fepG [b0589] and fepD [b0590] and fepB [b0592]

30. Fe(III)-(2,3-dihydroxybenzoylserine)3 reductase via NADPH
   2 2-3-dihydroxybenzoylserine trimer-Fe-III + NADPH → 2 2-3-dihydroxybenzoylserine trimer + 2 Fe2+ + 3 H+ + NADP+  (cytosol)
   Genes: nfeF [b3070]

31. FMNH2-dependent monooxygenase, EC 1.14.14.5
   Reduced FMN + Isethionic acid + O2 → FMN + Glycolaldehyde + H2O + H+ + Sulfite  (cytosol)
   Genes: ssuD [b0935]

32. FMNH2-dependent monooxygenase (methanesulfonate), EC 1.14.14.34, 1.14.14.5, 1.14.14.
   Reduced FMN + Methanesulfonate + O2 → Formaldehyde + FMN + H2O + H+ + Sulfite  (cytosol)
   Genes: ssuD [b0935]

33. FMNH2-dependent monooxygenase (ethanesulfonate)
   Ethanesulfonate + Reduced FMN + O2 → Acetaldehyde + FMN + H2O + H+ + Sulfite  (cytosol)
   Genes: ssuD [b0935]

34. FMNH2-dependent monooxygenase (butanesulfonate), EC 1.14.14.5
   Butanesulfonate + Reduced FMN + O2 → Butanal + FMN + H2O + H+ + Sulfite  (cytosol)
   Genes: ssuD [b0935]

35. FMNH2-dependent monooxygenase (sulfoacetate)
   Reduced FMN + O2 + Sulfoacetate → FMN + Glyoxylate + H2O + H+ + Sulfite  (cytosol)
   Genes: ssuD [b0935]

36. Ferric-dicitrate reductase via nadph
   2 Fe(III)dicitrate + NADPH → 4 Citrate + 2 Fe2+ + H+ + NADP+  (cytosol)
   Genes: nfeF [b3070]

37. Iron transport from ferric-dicitrate via ABC system (periplasm)
   ATP [cytosol] + Fe(III)dicitrate [periplasm] + H2O [cytosol] → ADP [cytosol] + 2 Citrate [cytosol] + Fe3+ [cytosol] + H+ [cytosol] + Phosphate [cytosol]
   Genes: fecE [b4287] and fecD [b4288] and fecC [b4289] and fecB [b4290]

38. Dicitrate Fe(III) binding (spontaneous)
   2 Citrate + Fe3+ → Fe(III)dicitrate  (extracellular space)
   Genes: none (spontaneous)

39. Ferric-dicitrate transport via ABC system (periplasm)
   ATP [cytosol] + Fe(III)hydroxamate [periplasm] + H2O [cytosol] → ADP [cytosol] + Fe(III)hydroxamate [cytosol] + H+ [cytosol] + Phosphate [cytosol]
   Genes: fhuC [b0151] and fhuD [b0152] and fhuB [b0153]

40. Fe(III)hydroxamate reductase
   FADH2 + 2 Fe(III)hydroxamate → FAD + 2 Fe2+ + 2 Fe(III)hydoxamate, unloaded + 2 H+  (cytosol)

41. Fe(III)hydroxamate unloaded secretion
   Fe(III)hydoxamate, unloaded [cytosol] + H+ [periplasm] → Fe(III)hydoxamate, unloaded [periplasm] + H+ [cytosol]

42. Fe(III)hydroxamate unloaded secretion (extracellular)
   Fe(III)hydoxamate, unloaded [periplasm] + H+ [periplasm] → Fe(III)hydoxamate, unloaded [extracellular space] + H+ [cytosol]

43. Fe(III) hydroxamate Fe-loading reaction (spontaneaous)
   Fe3+ + Fe(III)hydoxamate, unloaded → Fe(III)hydroxamate  (extracellular space)
   Genes: none (spontaneous)

44. Fe(III)hydroxamate reductase
   2 Fe(III)hydroxamate + Reduced FMN → 2 Fe2+ + 2 Fe(III)hydoxamate, unloaded + FMN + 2 H+  (cytosol)

45. Fe(III)hydroxamate reductase
   2 Fe(III)hydroxamate + Reduced riboflavin → 2 Fe2+ + 2 Fe(III)hydoxamate, unloaded + 2 H+ + Riboflavin  (cytosol)

46. Ferrichrome transport via ABC system (periplasm), EC 3.6.3.34
   ATP [cytosol] + Ferrichrome [periplasm] + H2O [cytosol] → ADP [cytosol] + Ferrichrome [cytosol] + H+ [cytosol] + Phosphate [cytosol]
   Genes: fhuB [b0153] and fhuD [b0152] and fhuC [b0151]

47. Ferrichrome reductase
   FADH2 + 2 Ferrichrome → FAD + 2 Fe2+ + 2 Ferrichrome minus Fe(III) + 2 H+  (cytosol)

48. Ferrichrome (minus Fe) secretion (to periplasm)
   Ferrichrome minus Fe(III) [cytosol] + H+ [periplasm] → Ferrichrome minus Fe(III) [periplasm] + H+ [cytosol]

49. Ferrichrome (minus Fe) secretion (to extracellular)
   Ferrichrome minus Fe(III) [periplasm] + H+ [periplasm] → Ferrichrome minus Fe(III) [extracellular space] + H+ [cytosol]

50. Ferrichrome Fe(III)-loading reaction (spontaneous)
   Fe3+ + Ferrichrome minus Fe(III) → Ferrichrome  (extracellular space)
   Genes: none (spontaneous)

51. Ferrichrome reductase
   2 Ferrichrome + Reduced FMN → 2 Fe2+ + 2 Ferrichrome minus Fe(III) + FMN + 2 H+  (cytosol)

52. Ferrichrome reductase
   2 Ferrichrome + Reduced riboflavin → 2 Fe2+ + 2 Ferrichrome minus Fe(III) + 2 H+ + Riboflavin  (cytosol)

53. Fe-enterobactin transport via ABC system (periplasm), EC 3.6.3.34
   ATP [cytosol] + Fe-enterobactin [periplasm] + H2O [cytosol] → ADP [cytosol] + Fe-enterobactin [cytosol] + H+ [cytosol] + Phosphate [cytosol]
   Genes: fepG [b0589] and fepB [b0592] and fepD [b0590] and fepC [b0588]

54. Enterochelin Esterase (Fe containing)
   Fe-enterobactin + H2O → 2-3-dihydroxybenzoylserine trimer-Fe-III  (cytosol)
   Genes: fes [b0585]

55. Fe-enterobactin reduction (Fe(III)-unloading)
   FADH2 + 2 Fe-enterobactin → 2 Enterochelin + FAD + 2 Fe2+ + 2 H+  (cytosol)

56. Enterochelin Esterase, EC 3.1.1
   Enterochelin + 3 H2O → 3 2,3-dihydroxybenzoylserine + 3 H+  (cytosol)
   Genes: fes [b0585]

57. Fe-enterobactin reduction (Fe(III)-unloading)
   2 Fe-enterobactin + Reduced FMN → 2 Enterochelin + 2 Fe2+ + FMN + 2 H+  (cytosol)

58. Fe-enterobactin reduction (Fe(III)-unloading)
   2 Fe-enterobactin + Reduced riboflavin → 2 Enterochelin + 2 Fe2+ + 2 H+ + Riboflavin  (cytosol)

59. Fe-enterobactin reduction via nadph
   2 Fe-enterobactin + NADPH → 2 Enterochelin + 2 Fe2+ + H+ + NADP+  (cytosol)
   Genes: nfeF [b3070]

60. Enterochelin transport (secretion periplasm)
   Enterochelin [periplasm] + H+ [periplasm] → Enterochelin [extracellular space] + H+ [cytosol]
   Genes: tolC [b3035]

61. Enterobactin Fe(III) binding (spontaneous)
   Enterochelin + Fe3+ → Fe-enterobactin  (extracellular space)
   Genes: none (spontaneous)

62. Ferroxamine transport via ABC system (periplasm)
   ATP [cytosol] + Generic ferrioxamine-Fe-III [periplasm] + H2O [cytosol] → ADP [cytosol] + Generic ferrioxamine-Fe-III [cytosol] + H+ [cytosol] + Phosphate [cytosol]
   Genes: fhuD [b0152] and fhuB [b0153] and fhuC [b0151]

63. Ferroxamine reductase
   FADH2 + 2 Generic ferrioxamine-Fe-III → FAD + 2 Fe2+ + 2 Ferroxamine minus Fe(3) + 2 H+  (cytosol)
   Genes: fhuF [b4367]

64. Ferroxamine (minus Fe3) secretion (to periplasm)
   Ferroxamine minus Fe(3) [cytosol] + H+ [periplasm] → Ferroxamine minus Fe(3) [periplasm] + H+ [cytosol]

65. Ferroxamine (minus Fe3) secretion (to extracellular)
   Ferroxamine minus Fe(3) [periplasm] + H+ [periplasm] → Ferroxamine minus Fe(3) [extracellular space] + H+ [cytosol]

66. Ferroxamine Fe3-loading reaction (spontaneous)
   Fe3+ + Ferroxamine minus Fe(3) → Generic ferrioxamine-Fe-III  (extracellular space)
   Genes: none (spontaneous)

67. Ferroxamine reductase
   2 Generic ferrioxamine-Fe-III + Reduced FMN → 2 Fe2+ + 2 Ferroxamine minus Fe(3) + FMN + 2 H+  (cytosol)
   Genes: fhuF [b4367]

68. Ferroxamine reductase
   2 Generic ferrioxamine-Fe-III + Reduced riboflavin → 2 Fe2+ + 2 Ferroxamine minus Fe(3) + 2 H+ + Riboflavin  (cytosol)
   Genes: fhuF [b4367]

69. Hydrogen sulfide oxidation
   Hydrogen sulfide + 2 O2 → 2 H+ + Sulfate  (cytosol)

70. Mercury (Hg+2) ABC transporter (periplasm)
   ATP [cytosol] + H2O [cytosol] + Mercury charged 2 [cytosol] → ADP [cytosol] + H+ [cytosol] + Mercury charged 2 [periplasm] + Phosphate [cytosol]
   Genes: zntA [b3469]

71. Mercury (Hg+2) transport out via proton antiport (periplasm)
   H+ [periplasm] + Mercury charged 2 [cytosol] → H+ [cytosol] + Mercury charged 2 [periplasm]
   Genes: fieF [b3915]

72. Magnesium (Mg+2) transport in/out via proton antiport (periplasm)
   2 H+ [cytosol] + Magnesium [periplasm] ⇌ 2 H+ [periplasm] + Magnesium [cytosol]

73. Magnesium (+2) transport in via diffusion
   Magnesium [periplasm] → Magnesium [cytosol]
   Genes: corA [b3816]

74. Magnesium (Mg+2) ABC transporter (ubtake, periplasm), EC 3.6.3.2
   ATP [cytosol] + H2O [cytosol] + Magnesium [periplasm] → ADP [cytosol] + H+ [cytosol] + Magnesium [cytosol] + Phosphate [cytosol]
   Genes: mgtA [b4242]

75. Molybdate transport via ABC system (periplasm), EC 3.6.3.29
   ATP [cytosol] + H2O [cytosol] + Molybdate [periplasm] → ADP [cytosol] + H+ [cytosol] + Molybdate [cytosol] + Phosphate [cytosol]
   Genes: (modB [b0764] and modC [b0765] and modA [b0763]) or (cysA [b2422] and cysW [b2423] and cysU [b2424] and sbp [b3917]) or (cysP [b2425] and cysA [b2422] and cysW [b2423] and cysU [b2424])

76. Nitrious oxide transport (diffusion)
   Nitrous oxide [periplasm] ⇌ Nitrous oxide [cytosol]
   Genes: none (spontaneous)

77. Sodium proton antiporter (H:NA is 1.5) (periplasm)
   3 H+ [periplasm] + 2 Sodium [cytosol] → 3 H+ [cytosol] + 2 Sodium [periplasm]
   Genes: nhaB [b1186]

78. Sodium proton antiporter (H:NA is 2) (periplasm)
   2 H+ [periplasm] + Sodium [cytosol] → 2 H+ [cytosol] + Sodium [periplasm]
   Genes: nhaA [b0019]

79. Sodium transport out via proton antiport (cytoplasm to periplasm)
   H+ [periplasm] + Sodium [cytosol] → H+ [cytosol] + Sodium [periplasm]
   Genes: mdfA [b0842] or chaA [b1216]

80. Ammonia reversible transport (periplasm)
   Ammonium [periplasm] ⇌ Ammonium [cytosol]
   Genes: amtB [b0451] (can also be spontaneous)

81. NO transport (diffusion)
   Nitric oxide [periplasm] ⇌ Nitric oxide [cytosol]
   Genes: none (spontaneous)

82. O2 transport via diffusion (periplasm)
   O2 [periplasm] ⇌ O2 [cytosol]
   Genes: none (spontaneous)

83. Phosphate reversible transport via symport (periplasm)
   H+ [periplasm] + Phosphate [periplasm] → H+ [cytosol] + Phosphate [cytosol]
   Genes: pitA [b3493] or pitB [b2987]

84. Phosphate export via facillated diffusion (periplasm)
   Phosphate [cytosol] → Phosphate [periplasm]
   Genes: yjbB [b4020]

85. Phosphate transport via ABC system (uptake, periplasm), EC 3.6.3.27
   ATP [cytosol] + H2O [cytosol] + Phosphate [periplasm] → ADP [cytosol] + H+ [cytosol] + 2 Phosphate [cytosol]
   Genes: pstB [b3725] and pstC [b3727] and pstS [b3728] and pstA [b3726]

86. Selenatenate transport via ABC system (periplasm)
   ATP [cytosol] + H2O [cytosol] + Selenate [periplasm] → ADP [cytosol] + H+ [cytosol] + Phosphate [cytosol] + Selenate [cytosol]
   Genes: (cysW [b2423] and cysA [b2422] and cysP [b2425] and cysU [b2424]) or (cysW [b2423] and cysA [b2422] and sbp [b3917] and cysU [b2424])

87. Selenate reductase
   Menaquinol 8 + Selenate → H2O + Menaquinone 8 + Selenite  (cytosol)
   Genes: ynfG [b1589] and ynfH [b1590] and ynfF [b1588] and ynfE [b1587]

88. Selenate glutathione reductase
   4 Reduced glutathione + 2 H+ + Selenite → Selenodiglutathione + Oxidized glutathione + 3 H2O  (cytosol)

89. Selenate glutathione reductase II
   Selenodiglutathione + H+ + NADPH → Glutathiolselenolate + Reduced glutathione + NADP+  (cytosol)

90. Selenate glutathione reductase III
   Glutathiolselenolate + NADPH → Reduced glutathione + NADP+ + Selenide  (cytosol)

91. Arsenate reductase, EC 1.20.4.1
   Arsenate + 2 Reduced glutathione → Arsenite + Oxidized glutathione + H2O  (cytosol)
   Genes: grxB [b1064] and arsC [b3503]

92. Selenite ABC transporter (periplasm)
   ATP [cytosol] + H2O [cytosol] + Selenite [periplasm] → ADP [cytosol] + H+ [cytosol] + Phosphate [cytosol] + Selenite [cytosol]
   Genes: (cysW [b2423] and cysA [b2422] and cysP [b2425] and cysU [b2424]) or (cysW [b2423] and cysA [b2422] and sbp [b3917] and cysU [b2424])

93. SO2 transport via diffusion (periplasm)
   Sulfur dioxide [periplasm] ⇌ Sulfur dioxide [cytosol]
   Genes: none (spontaneous)

94. Sulfate transport in via proton symport (periplasm to cytoplasm)
   H+ [periplasm] + Sulfate [periplasm] → H+ [cytosol] + Sulfate [cytosol]
   Genes: cysZ [b2413]

95. Sulfate transport via ABC system (periplasm), EC 3.6.3.25
   ATP [cytosol] + H2O [cytosol] + Sulfate [periplasm] → ADP [cytosol] + H+ [cytosol] + Phosphate [cytosol] + Sulfate [cytosol]
   Genes: (cysW [b2423] and cysU [b2424] and cysA [b2422] and cysP [b2425]) or (modB [b0764] and modC [b0765] and modA [b0763]) or (cysA [b2422] and cysW [b2423] and cysU [b2424] and sbp [b3917])

96. Thiosulfate transport via ABC system (periplasm), EC 3.6.3.25
   ATP [cytosol] + H2O [cytosol] + Thiosulfate [periplasm] → ADP [cytosol] + H+ [cytosol] + Phosphate [cytosol] + Thiosulfate [cytosol]
   Genes: (cysW [b2423] and cysA [b2422] and cysU [b2424] and sbp [b3917]) or (cysA [b2422] and cysP [b2425] and cysU [b2424] and cysW [b2423])

97. Tungstate transport via ABC system (periplasm), EC 3.6.3.55
   ATP [cytosol] + H2O [cytosol] + Tungstate [periplasm] → ADP [cytosol] + H+ [cytosol] + Phosphate [cytosol] + Tungstate [cytosol]
   Genes: modB [b0764] and modC [b0765] and modA [b0763]

98. Cadmium (Cd+2) ABC transporter (periplasm), EC 3.6.3.3, 3.6.3.46
   ATP [cytosol] + Cadmium [cytosol] + H2O [cytosol] → ADP [cytosol] + Cadmium [periplasm] + H+ [cytosol] + Phosphate [cytosol]
   Genes: zntA [b3469]

99. Cadmium (+2) transport in via permease (no H+)
   Cadmium [periplasm] → Cadmium [cytosol]
   Genes: zupT [b3040]

100. Cadmium (Cd+2) transport out via proton antiport (periplasm)
   Cadmium [cytosol] + H+ [periplasm] → Cadmium [periplasm] + H+ [cytosol]
   Genes: fieF [b3915] or zitB [b0752]

101. Cobalt (Co+2) ABC transporter (periplasm)
   ATP [cytosol] + Co2+ [cytosol] + H2O [cytosol] → ADP [cytosol] + Co2+ [periplasm] + H+ [cytosol] + Phosphate [cytosol]
   Genes: zntA [b3469]

102. Cobalt transport in via permease (no H+)
   Co2+ [periplasm] → Co2+ [cytosol]
   Genes: zupT [b3040] or corA [b3816]

103. Cobalt (Co+2) transport out via proton antiport (periplasm)
   Co2+ [cytosol] + H+ [periplasm] → Co2+ [periplasm] + H+ [cytosol]
   Genes: zitB [b0752] or fieF [b3915]

104. Potassium ABC transporter (periplasm), EC 3.6.3.10, 3.6.3.12
   ATP [cytosol] + H2O [cytosol] + Potassium [periplasm] → ADP [cytosol] + H+ [cytosol] + Potassium [cytosol] + Phosphate [cytosol]
   Genes: (kdpA [b0698] and kdpB [b0697] and kdpC [b0696]) or (kdpA [b0698] and kdpC [b0696] and kdpB [b0697] and kdpF [b4513])

105. Potassium transport out via proton antiport (periplasm)
   H+ [periplasm] + Potassium [cytosol] → H+ [cytosol] + Potassium [periplasm]
   Genes: kefB [b3350] or kefC [b0047] or chaA [b1216] or mdfA [b0842]

106. Potassium transport in via proton symport (periplasm)
   H+ [periplasm] + Potassium [periplasm] → H+ [cytosol] + Potassium [cytosol]
   Genes: (trkH [b3849] and sapD [b1291] and trkA [b3290]) or kch [b1250] or (sapD [b1291] and trkG [b1363] and trkA [b3290]) or kup [b3747]

107. Manganese (Mn+2) transport out via proton antiport (periplasm)
   H+ [periplasm] + Manganese [cytosol] → H+ [cytosol] + Manganese [periplasm]
   Genes: fieF [b3915] or zitB [b0752]

108. Manganese transport in via permease (no H+)
   Manganese [periplasm] → Manganese [cytosol]
   Genes: zupT [b3040]

109. Nickle (Ni+2) ABC transporter (periplasm), EC 3.6.3.24
   ATP [cytosol] + H2O [cytosol] + Nickel [cytosol] → ADP [cytosol] + H+ [cytosol] + Nickel [periplasm] + Phosphate [cytosol]
   Genes: zntA [b3469]

110. Nickel (+2) transport in via permease (no H+)
   Nickel [periplasm] → Nickel [cytosol]
   Genes: corA [b3816]

111. Nickle (Ni+2) transport out via proton antiport (periplasm)
   H+ [periplasm] + Nickel [cytosol] → H+ [cytosol] + Nickel [periplasm]
   Genes: fieF [b3915] or zitB [b0752]

112. Nickel transport via ABC system (uptake, periplasm), EC 3.6.3.24
   ATP [cytosol] + H2O [cytosol] + Nickel [periplasm] → ADP [cytosol] + H+ [cytosol] + Nickel [cytosol] + Phosphate [cytosol]
   Genes: (nikE [b3480] and nikA [b3476] and nikD [b3479] and nikB [b3477] and nikC [b3478]) or mgtA [b4242]

113. Nitrite transport in via proton symport, reversible (periplasm)
   H+ [periplasm] + Nitrite [periplasm] ⇌ H+ [cytosol] + Nitrite [cytosol]
   Genes: narK [b1223] or nirC [b3367]

114. Nitrate transport in via nitrite antiport (periplasm)
   Nitrite [cytosol] + Nitrate [periplasm] → Nitrite [periplasm] + Nitrate [cytosol]
   Genes: narK [b1223] or narU [b1469]

115. Zinc (Zn+2) ABC transporter, efflux (periplasm), EC 3.6.3.5
   ATP [cytosol] + H2O [cytosol] + Zinc [cytosol] → ADP [cytosol] + H+ [cytosol] + Phosphate [cytosol] + Zinc [periplasm]
   Genes: zntA [b3469]

116. Zinc transport in via permease (no H+)
   Zinc [periplasm] → Zinc [cytosol]
   Genes: zupT [b3040]

117. Zinc (Zn+2) transport out via proton antiport (periplasm)
   H+ [periplasm] + Zinc [cytosol] → H+ [cytosol] + Zinc [periplasm]
   Genes: fieF [b3915] or zitB [b0752]

118. Zinc (Zn+2) transport via ABC system (periplasm), EC 3.6.3.5
   ATP [cytosol] + H2O [cytosol] + Zinc [periplasm] → ADP [cytosol] + H+ [cytosol] + Phosphate [cytosol] + Zinc [cytosol]
   Genes: znuB [b1859] and znuC [b1858] and znuA [b1857]

Genes: cusC, cusB, cusF, cusA, phnO, grxB, arsC, chaA, yrbG, zntA, fieF, zitB, zupT, clcA, clcB, corA, cueO, copA, pspE, fepC, fepG, fepD, fepB, fes, ssuD, feoB, mntH, nfeF, fecE, fecD, fecC, fecB, fhuC, fhuD, fhuB, tolC, fhuF, bfr, kdpA, kdpB, kdpC, kdpF, trkH, sapD, trkA, kch, trkG, kup, kefB, kefC, mdfA, mgtA, modB, modC, modA, cysA, cysW, cysU, sbp, cysP, nhaB, nhaA, amtB, nikE, nikA, nikD, nikB, nikC, narK, nirC, narU, pitA, pitB, yjbB, pstB, pstC, pstS, pstA, ynfG, ynfH, ynfF, ynfE, cysZ, znuB, znuC, znuA

Subsystem: Inorganic Ion Transport and Metabolism